Xenobiotics metabolism in Acinetobacter pittii CIP 70 29
Subsystem of AGORA2 Acinetobacter pittii CIP 70 29, a genome-scale metabolic model of Acinetobacter pittii CIP 70 29, version 2.01. It holds 51 reactions and 46 genes.

1. Atrazine: acetone transferase
   2 Atrazine + O2 ⇌ 2 Acetone + 2 Deisopropylatrazine  (cytosol)
   Genes: WP_005076204.1

2. Deethylatrazine monooxygenase
   2 Deethylatrazine + O2 ⇌ 2 Acetone + 2 Deisopropyldeethylatrazine  (cytosol)
   Genes: WP_005076204.1

3. Deisopropylatrazine monooxygenase
   2 Deisopropylatrazine + O2 ⇌ 2 Acetaldehyde + 2 Deisopropyldeethylatrazine  (cytosol)
   Genes: WP_005076204.1

4. Atrazine: Deethylatrazine methyltransferase
   2 Atrazine + O2 ⇌ 2 Acetaldehyde + 2 Deethylatrazine  (cytosol)
   Genes: WP_005076204.1

5. 5-Amino-4-imidazole carboxylate synthase
   5-Aminoimidazole + Carbon dioxide ⇌ 4-Amino-5-imidazolecarboxylic acid + proton  (cytosol)
   Genes: WP_005073522.1

6. alcophosphamide:NAD+ oxidoreductase
   Aldophosphamide + proton + Nicotinamide adenine dinucleotide - reduced ⇌ Alcophosphamide + Nicotinamide adenine dinucleotide  (cytosol)
   Genes: F928_RS08670 or F928_RS05520 or F928_RS18560 or F928_RS08365 or WP_002119108.1

7. N(alpha)-Benzyloxycarbonyl-L-leucine urethanehydrolase
   N(alpha)-Benzyloxycarbonyl-L-leucine + Water + proton ⇌ Hydroxymethylbenzene|Phenylcarbinol|Phenylmethanol|Benzenemethanol|alpha-Hydroxytoluene|Benzyl alcohol + Carbon dioxide + L-leucine  (cytosol)
   Genes: F928_RS05920

8. toluene, ferredoxin:oxygen oxidoreductase
   Hydroxymethylbenzene|Phenylcarbinol|Phenylmethanol|Benzenemethanol|alpha-Hydroxytoluene|Benzyl alcohol + Oxidized ferredoxin + Water ⇌ Reduced ferredoxin + O2 + Toluene  (cytosol)
   Genes: WP_005076204.1

9. 2-carboxybenzaldehyde dehydrogenase
   Water + Nicotinamide adenine dinucleotide + o-Formylbenzoic acid ⇌ 2 proton + Nicotinamide adenine dinucleotide - reduced + Phthalate  (cytosol)
   Genes: F928_RS19690 or WP_005079195.1

10. Cyclohexylamine:oxygen oxidoreductase (deaminating)
   Cyclohexylamine + Water + O2 → Cyclohexanone + Hydrogen peroxide + Ammonium  (cytosol)
   Genes: WP_016806059.1 or F928_RS06360

11. cyclohexane-1,2-dione acylhydrolase (decyclizing)
   6-Oxohexanoate + proton ⇌ Cyclohexan-1,2-dione + Water  (cytosol)
   Genes: F928_RS18440 or WP_005078764.1

12. Acetyl-CoA:chloramphenicol O3-acetyltransferase
   Acetyl-CoA + Chloramphenicol ⇌ Chloramphenicol 3-acetate + Coenzyme A  (cytosol)
   Genes: WP_002114709.1 or F928_RS19465

13. 3-Carboxy-2-hydroxymuconate semialdehyde decarboxylase
   2-Hydroxymuconate semialdehyde + Carbon dioxide ⇌ 3-Carboxy-2-hydroxymuconate semialdehyde + proton  (cytosol)
   Genes: WP_005073522.1

14. Cyanohydrin benzaldehyde-lyase
   Cyanohydrin ⇌ hydrogen cyanide + Ketone  (cytosol)
   Genes: WP_002114688.1

15. Cyclohexane Reductase (NADH)
   Cyclohexane + proton + Nicotinamide adenine dinucleotide - reduced + O2 → Cyclohexanol + Water + Nicotinamide adenine dinucleotide  (cytosol)
   Genes: WP_005076204.1

16. cis-2-Chloro-4-carboxymethylenebut-2-en-1,4-olide cis-trans-isomerase
   cis-2-Chlorodienelactone ⇌ trans-2-Chlorodienelactone  (cytosol)
   Genes: F928_RS18445 or WP_005066626.1

17. 4-chlorophenol,NADPH:oxygen oxidoreductase (6-hydroxylating)
   proton + Nicotinamide adenine dinucleotide phosphate - reduced + O2 + Parachlorophenol → 4-Chlorocatechol + Water + Nicotinamide adenine dinucleotide phosphate  (cytosol)
   Genes: F928_RS08070 or F928_RS13725 or F928_RS16115 or F928_RS16150

18. Bis(4-chlorophenyl)methane carboxylase
   Bis(4-chlorophenyl)methane + Carbon dioxide ⇌ Bis(4-chlorophenyl)acetate + proton  (cytosol)
   Genes: WP_005073522.1

19. cis-3-Chloro-2-propene-1-ol:NAD+ oxidoreductase
   cis-3-Chloro-2-propene-1-ol + Nicotinamide adenine dinucleotide ⇌ cis-3-Chloroallyl aldehyde + proton + Nicotinamide adenine dinucleotide - reduced  (cytosol)
   Genes: F928_RS05520 or F928_RS08670 or F928_RS08365 or WP_002119108.1 or F928_RS18560

20. Dichloromethane chloride-lyase (chloride-hydrolysing)
   Dichloromethane + Water ⇌ 2 Hydrochloric Acid + formaldehyde  (cytosol)
   Genes: F928_RS13585 or F928_RS06645

21. formaldehyde:NAD+ oxidoreductase (mycothiol-formylating)
   formaldehyde + Mycothiol + Nicotinamide adenine dinucleotide ⇌ proton + Nicotinamide adenine dinucleotide - reduced + S-Formylmycothiol  (cytosol)
   Genes: WP_005079195.1 or F928_RS19690

22. 2,4-dichlorophenol,NADPH:oxygen oxidoreductase(6-hydroxylating)
   2,4-Dichlorophenol + proton + Nicotinamide adenine dinucleotide phosphate - reduced + O2 → 3,5-Dichlorocatechol + Water + Nicotinamide adenine dinucleotide phosphate  (cytosol)
   Genes: F928_RS13725 or F928_RS08070 or F928_RS16115 or F928_RS16150

23. 5,6-dihydro-5-fluorouracil amidohydrolase
   5,6-Dihydro-5-fluorouracil + Water ⇌ alpha-Fluoro-beta-ureidopropionic acid + proton  (cytosol)
   Genes: F928_RS14040 or F928_RS07035

24. 5-deoxy-5-fluorocytidine aminohydrolase
   5-Deoxy-5-fluorocytidine + Water + proton ⇌ 5-Deoxy-5-fluorouridine + Ammonium  (cytosol)
   Genes: F928_RS05765

25. fluoroacetaldehyde:NAD+ oxidoreductase
   Fluoroacetaldehyde + Water + Nicotinamide adenine dinucleotide ⇌ Fluoroacetate + 2 proton + Nicotinamide adenine dinucleotide - reduced  (cytosol)
   Genes: WP_005078408.1

26. 5-fluorouridine monophosphate:diphosphate phospho-alpha-D-ribosyl-transferase
   5-Fluorouracil + proton + 5-Phospho-alpha-D-ribose 1-diphosphate ⇌ 5-Fluorouridine monophosphate + Diphosphate  (cytosol)
   Genes: F928_RS07635 or WP_005073509.1

27. ATP:guanidinoethyyl-methyl-phosphate phosphotransferase
   ATP + Guanidinoethyl methyl phosphate ⇌ ADP + proton + N-Phosphoguanidinoethyl methyl phosphate  (cytosol)
   Genes: F928_RS12135

28. 4-Hydroxybenzoylformate carboxy-lyase
   4-Hydroxybenzoylformate + proton ⇌ 4-Hydroxybenzaldehyde (iJN746) + Carbon dioxide  (cytosol)
   Genes: F928_RS11420

29. 2-Hydroxyisophthalate Decarboxylase
   proton + 2-Hydroxy-1,3-benzenedicarboxylic acid ⇌ Carbon dioxide + Salicylic acid, o-Hydroxybenzoic acid  (cytosol)
   Genes: WP_005073522.1

30. Trichloroethanol:NAD+ Oxidoreductase, EC 1.1.1.1
   Chloral Hydrate + proton + Nicotinamide adenine dinucleotide - reduced → Trichloroethanol + Water + Nicotinamide adenine dinucleotide  (cytosol)
   Genes: F928_RS08365 or WP_002119108.1 or F928_RS18560 or F928_RS05520 or F928_RS08670

31. 4-Hydroxymethylsalicylaldehyde: NAD+ Oxidoreductase
   2-Hydroxy-4-hydroxymethyl-benzaldehyde + Water + Nicotinamide adenine dinucleotide ⇌ 4-Hydroxymethylsalicylate + 2 proton + Nicotinamide adenine dinucleotide - reduced  (cytosol)
   Genes: F928_RS19690 or WP_005079195.1

32. 1-Hydroxy-2-naphthaldehyde: NAD+ Oxidoreductase
   1-Hydroxy-2-naphthaldehyde + Water + Nicotinamide adenine dinucleotide ⇌ 1-Hydroxy-2-naphthoate + 2 proton + Nicotinamide adenine dinucleotide - reduced  (cytosol)
   Genes: F928_RS19690 or WP_005079195.1

33. 2-hydroxy-6-oxocyclohexane-1-carbonyl-CoA hydrolase (decyclizing)
   6-Oxo-2-hydroxycyclohexane-1-carboxyl-CoA + Water ⇌ 3-Hydroxypimelyl-CoA + proton  (cytosol)
   Genes: WP_002115889.1 or F928_RS10595

34. 4-hydroxy-5-phenyltetrahydro-1,3-oxazin-2-one:NAD+ oxidoreductase
   4-Hydroxy-5-phenyltetrahydro-1,3-oxazin-2-one + Nicotinamide adenine dinucleotide ⇌ 5-Phenyl-1,3-oxazinane-2,4-dione + proton + Nicotinamide adenine dinucleotide - reduced  (cytosol)
   Genes: F928_RS05520 or F928_RS08670 or F928_RS18560 or F928_RS08365 or WP_002119108.1

35. 3-Isopropylbut-3-enoyl-CoA thioesterase
   3-Isopropylbut-3-enoyl-CoA + Water ⇌ 3-Isopropylbut-3-enoic acid + Coenzyme A + 2 proton  (cytosol)
   Genes: WP_002115889.1 or F928_RS10595

36. 2-Ketocyclohexane-1-carboxyl-CoA Hydrolase
   2-Oxocyclohexane-1-carbonyl-CoA + Water ⇌ 2 proton + Pimeloyl-CoA  (cytosol)
   Genes: F928_RS10595 or WP_002115889.1

37. ATP:5-methyldeoxycytidine-5-phosphate phosphotransferase
   ATP + Deoxy-5-methylcytidylate ⇌ 5-Methyldeoxycytidine diphosphate + ADP  (cytosol)
   Genes: WP_000852257.1

38. Methylenediurea aminohydrolase
   2 Water + 2 proton + Methylenediurea ⇌ Carbon dioxide + N-(Hydroxymethyl)urea + 2 Ammonium  (cytosol)
   Genes: WP_005078691.1 or F928_RS18155

39. Methylenediurea aminohydrolase
   Water + Methylenediurea ⇌ N-(Carboxyaminomethyl)urea + Ammonium  (cytosol)
   Genes: WP_005078691.1 or F928_RS18155

40. 3-Methylsalicylaldehyde: NAD+ Oxidoreductase
   Water + 2-Hydroxy-3-methylbenzaldehyde + Nicotinamide adenine dinucleotide ⇌ 3-Methylsalicylate + 2 proton + Nicotinamide adenine dinucleotide - reduced  (cytosol)
   Genes: F928_RS19690 or WP_005079195.1

41. narbomycin,reduced ferredoxin:oxygen oxidoreductase (pikromycin-forming)
   proton + Nicotinamide adenine dinucleotide phosphate - reduced + Narbomycin + O2 → Water + Nicotinamide adenine dinucleotide phosphate + Pikromycin  (cytosol)
   Genes: WP_005076645.1

42. 1-Naphthaldehyde: NAD+ Oxidoreductase
   1-Naphthaldehyde + Water + Nicotinamide adenine dinucleotide ⇌ alpha-Naphthoic acid + 2 proton + Nicotinamide adenine dinucleotide - reduced  (cytosol)
   Genes: F928_RS19690 or WP_005079195.1

43. 2-Naphthaldehyde: NAD+ Oxidoreductase
   2-Naphthaldehyde + Water + Nicotinamide adenine dinucleotide ⇌ beta-Naphthoic acid + 2 proton + Nicotinamide adenine dinucleotide - reduced  (cytosol)
   Genes: WP_005079195.1 or F928_RS19690

44. Penicillin hydrolase
   Water + Penicillin ⇌ proton + Penicilloic acid  (cytosol)
   Genes: F928_RS14040 or F928_RS07035

45. Penicillin G Hydrolase
   Water + Penicillin G → Benzylpenicilloic acid + proton  (cytosol)
   Genes: F928_RS14040 or F928_RS07035

46. Paraoxon Hydrolase
   Water + Paraoxon ⇌ 4-nitrophenolate + Diethylphosphoric acid + proton  (cytosol)
   Genes: F928_RS14930 or WP_005076630.1

47. Parathion Hydrolase
   Water + Parathion ⇌ 4-nitrophenolate + Diethylthiophosphoric acid + proton  (cytosol)
   Genes: F928_RS14930 or WP_005076630.1

48. 2-phenyl-1,3-propanediol monocarbamate:NAD+ oxidoreductase
   2-Phenyl-1,3-propanediol monocarbamate + Nicotinamide adenine dinucleotide ⇌ 3-Carbamoyl-2-phenylpropionaldehyde + proton + Nicotinamide adenine dinucleotide - reduced  (cytosol)
   Genes: F928_RS18560 or WP_002119108.1 or F928_RS08365 or F928_RS08670 or F928_RS05520

49. trans-3-Chloro-2-propene-1-ol:NAD+ oxidoreductase
   Nicotinamide adenine dinucleotide + trans-3-Chloro-2-propene-1-ol ⇌ proton + Nicotinamide adenine dinucleotide - reduced + trans-3-Chloroallyl aldehyde  (cytosol)
   Genes: F928_RS18560 or WP_002119108.1 or F928_RS08365 or F928_RS08670 or F928_RS05520

50. 6-thioinosine 5-monophosphate:NAD+ oxidoreductase
   6-Thioinosine 5-monophosphate + Water + Nicotinamide adenine dinucleotide ⇌ 6-Thioxanthine 5-monophosphate + proton + Nicotinamide adenine dinucleotide - reduced  (cytosol)
   Genes: WP_002121951.1

51. ATP:viomycin O-phosphotransferase
   ATP + Viomycin ⇌ ADP + proton + O-Phosphoviomycin  (cytosol)
   Genes: WP_002118962.1 or WP_002115559.1 or F928_RS05825 or WP_002114723.1